Pathway: Nitrogen cycle - Alcanivorax sp. ALC70
KEGG pathway alca01310
Organism: Alcanivorax sp. ALC70 (Prokaryotes > Bacteria > other Gammaproteobacteria > Alcanivorax)
The steps and any description are KEGG's general ones. This genome's genes are matched to them by orthology.
Class: Pathway map

[Assimilatory nitrate reduction, nitrate => ammonia (module M00531, partly present)]
(1) Nitrate => Nitrite. Nitrite + Acceptor + H2O <=> Nitrate + Reduced acceptor (R00798, EC 1.7.99.-). Catalysed by assimilatory nitrate reductase catalytic subunit: nasA (ASALC70_00306).
(2) Nitrite => Ammonia. Ammonia + 3 NAD+ + 2 H2O <=> Nitrite + 3 NADH + 3 H+ (R00787, EC 1.7.1.15, 1.7.1.4). Catalysed by nitrite reductase (NADH) large subunit: nasD_2 (ASALC70_00309); nitrite reductase (NADH) small subunit: nirD (ASALC70_00308); nitrite reductase [NAD(P)H] large subunit: nasD_1 (ASALC70_00307). Alternatively: Ammonia + 3 NADP+ + 2 H2O <=> Nitrite + 3 NADPH + 3 H+ (R00789, EC 1.7.1.4). Catalysed by nitrite reductase [NAD(P)H] large subunit: nasD_1.

[Further reactions]
Nitrite => Nitric oxide. Nitric oxide + H2O + Ferricytochrome c <=> Nitrite + Ferrocytochrome c + H+ (R00783, EC 1.7.2.1). Catalysed by nitrite reductase (NO-forming): aniA (ASALC70_03180).
Nitrite => Nitric oxide. Nitric oxide + H2O + Oxidized azurin <=> Nitrite + Reduced azurin + H+ (R00785, EC 1.7.2.1). Catalysed by nitrite reductase (NO-forming): aniA.
Nitric oxide => Nitrous oxide. 2 Nitric oxide + 2 Ferrocytochrome c + 2 H+ <=> Nitrous oxide + 2 Ferricytochrome c + H2O (R00294, EC 1.7.2.5). Catalysed by nitric oxide reductase subunit B: norB (ASALC70_03179).
